Organism: Drosophila melanogaster
Category: Metabolic

Reactions and transport:
1. NADH + Dihydroxyacetone phosphate + Hydrogen Ion => NAD + Glycerol 3-phosphate; catalyst: Glycerol-3-phosphate dehydrogenase [NAD(+)], cytoplasmic (Gpdh)
2. Linoleoyl-CoA + Glycerol 3-phosphate => Coenzyme A + LPA(18:2(9Z,12Z)/0:0); catalyst: BcDNA.GH07066 (mino)
3. Transport: LPA(18:2(9Z,12Z)/0:0) [Mitochondrial Outer Membrane] => LPA(18:2(9Z,12Z)/0:0) [Endoplasmic Reticulum Membrane]
4. Linoleoyl-CoA + LPA(18:2(9Z,12Z)/0:0) => Coenzyme A + PA(18:2(9Z,12Z)/18:2(9Z,12Z)); catalyst: 1-acyl-sn-glycerol-3-phosphate acyltransferase (Agpat1)
5. Water + PA(18:2(9Z,12Z)/18:2(9Z,12Z)) => DG(18:2(9Z,12Z)/18:2(9Z,12Z)/0:0) + Phosphate; catalyst: Phosphatidate phosphatase (wun)
6. Eicosanoyl-CoA + DG(18:2(9Z,12Z)/18:2(9Z,12Z)/0:0) => Coenzyme A + TG(18:2(9Z,12Z)/18:2(9Z,12Z)/20:0)[iso3]; catalyst: O-acyltransferase (CG8112)

Linked pathways:
Glycolysis via Dihydroxyacetone phosphate

Proteins:
Putative phosphatidate phosphatase (wun, Q9V576); BcDNA.GH07066 (mino, Q9Y137); O-acyltransferase (CG8112, Q8MYW9); 1-acyl-sn-glycerol-3-phosphate acyltransferase (Agpat1, Q9VYJ4); Glycerol-3-phosphate dehydrogenase [NAD(+)], cytoplasmic (Gpdh, Q9VML0)

Metabolites:
Coenzyme A; DG(18:2(9Z,12Z)/18:2(9Z,12Z)/0:0); Dihydroxyacetone phosphate; Eicosanoyl-CoA; Glycerol 3-phosphate; Hydrogen Ion; LPA(18:2(9Z,12Z)/0:0); Linoleoyl-CoA; NAD; NADH; PA(18:2(9Z,12Z)/18:2(9Z,12Z)); Phosphate; TG(18:2(9Z,12Z)/18:2(9Z,12Z)/20:0)[iso3]; Water

Description:
A triglyceride (TG, triacylglycerol, TAG, or triacylglyceride) is an ester derived from glycerol and three fatty acids. Triglycerides are the main constituents of body fat in humans and other animals, as well as vegetable fat (Wikipedia). De novo biosynthesis of triglycerides is also known as the phosphatidic acid pathway. All membrane-localized enzymes are coloured dark green in the image. First, dihydroxyacetone phosphate (or glycerone phosphate) from glycolysis is used by the cytoplasmic enzyme glycerol-3-phosphate dehydrogenase [NAD(+)] to synthesize sn-glycerol 3-phosphate. Second, the mitochondrial outer membrane enzyme glycerol-3-phosphate acyltransferase esterifies an acyl-group to the sn-1 position of sn-glycerol 3-phosphate to form 1-acyl-sn-glycerol 3-phosphate (lysophosphatidic acid or LPA). The next three steps are localized to the endoplasmic reticulum membrane. The enzyme 1-acyl-sn-glycerol-3-phosphate acyltransferase converts LPA into phosphatidic acid (1,2-diacyl-sn-glycerol 3-phosphate) by esterifying an acyl-group to the sn-2 position of the glycerol backbone. Next, phosphatidate phosphatase catalyzes the conversion of phosphatidic acid into diacylglycerol. Last, the enzyme diacylglycerol O-acyltransferase synthesizes triacylglycerol from diacylglycerol and a fatty acyl-CoA.

Pathway: De Novo Triacylglycerol Biosynthesis TG(18:2(9Z,12Z)/18:2(9Z,12Z)/20:0) (SMP0096129, PW097152)